Vitamin B6 metabolism in Edwardsiella tarda (strain FL6-60)
Subsystem of Path2Models BMID000000142053, a genome-scale metabolic model of Edwardsiella tarda (strain FL6-60). It holds 17 reactions and 8 genes.
The model assigns no subsystems; reactions are grouped by the KEGG pathway of their KEGG reaction, so a group may be only a fragment of its pathway. Arrows are two-way because the pipeline did not curate directions.

reaction | equation | compartment | EC | gene rule | PMID
MNXR4532_i: Pyridoxamine-5'-phosphate:oxygen oxidoreductase (deaminating) | H2O + pyridoxamine 5'-phosphate(1-) + dioxygen <-> NH4(+) + pyridoxal 5'-phosphate + hydrogen peroxide | intracellular | 1.4.3.5 | ETAF_1525 | -
MNXR14875_i: Pyridoxamine:oxygen oxidoreductase (deaminating) | H2O + dioxygen + pyridoxaminium(1+) <-> NH4(+) + hydrogen peroxide + pyridoxal | intracellular | 1.4.3.5 | ETAF_1525 | -
MNXR4538_i: ATP:pyridoxal 5'-phosphotransferase | H(+) + pyridoxal 5'-phosphate + ADP <-> ATP + pyridoxal | intracellular | 2.7.1.35 | ETAF_1528 | -
MNXR4540_i: Pyridoxine:oxygen oxidoreductase (deaminating) | dioxygen + pyridoxine <-> hydrogen peroxide + pyridoxal | intracellular | 1.1.3.12, 1.4.3.5 | ETAF_1525 | -
MNXR6914_i: Pyridoxine:NADP+ 4-oxidoreductase | H(+) + pyridoxal + NADPH <-> pyridoxine + NADP(+) | intracellular | 1.1.1.65 | ETAF_1525 | -
MNXR4539_i: ATP:pyridoxine 5'-phosphotransferase | H(+) + pyridoxine 5'-phosphate(2-) + ADP <-> ATP + pyridoxine | intracellular | 2.7.1.-, 2.7.1.35 | ETAF_1528 | -
MNXR4141_i: pyridoxine-5'-phosphate phosphohydrolase | H2O + pyridoxine 5'-phosphate(2-) <-> pyridoxine + phosphate | intracellular | 3.1.3.74 | ETAF_1528 | -
MNXR4543_i: pyridoxal-5'-phosphate phosphohydrolase | pyridoxal + phosphate <-> pyridoxal 5'-phosphate + H2O | intracellular | 3.1.3.74 | ETAF_1528 | -
MNXR4138_i: Pyridoxine 5-phosphate:oxygen oxidoreductase | dioxygen + pyridoxine 5'-phosphate(2-) <-> pyridoxal 5'-phosphate + hydrogen peroxide | intracellular | 1.4.3.5 | ETAF_1525 | -
MNXR4534_i: ATP:pyridoxal 5'-phosphotransferase | H(+) + pyridoxamine 5'-phosphate(1-) + ADP <-> ATP + pyridoxaminium(1+) | intracellular | 2.7.1.35 | ETAF_1528 | -
MNXR3064_i: pyridoxamine-5'-phosphate phosphohydrolase | H2O + pyridoxamine 5'-phosphate(1-) <-> pyridoxaminium(1+) + phosphate | intracellular | 3.1.3.74 | ETAF_1528 | -
MNXR8716_i: pyridoxine 5'-phosphate synthase | H(+) + 2 H2O + pyridoxine 5'-phosphate(2-) + phosphate <-> 3-ammonio-2-oxopropyl phosphate(1-) + 1-deoxy-D-xylulose 5-phosphate(2-) | intracellular | 2.6.99.2 | ETAF_2453 | -
MNXR239_i: O-Phospho-4-hydroxy-L-threonine phospho-lyase (adding water) | H2O + 4-(phosphonooxy)-L-threonine <-> 4-hydroxy-L-threonine + phosphate | intracellular | 4.2.3.1 | ETAF_0515 | -
MNXR56517_i: NAD-dependent threonine 4-phosphate dehydrogenase | 2 H(+) + NADH(2-) + (2S)-2-amino-3-oxo-4-(phosphonatooxy)butanoate <-> 4-(phosphonooxy)-L-threonine + NAD(+) | intracellular | 1.1.1.262 | ETAF_0547 | -
MNXR4160_i: 4-phospho-D-erythronate:NAD+ 2-oxidoreductase | H(+) + NADH(2-) + (R)-3-hydroxy-2-oxo-4-(phosphonatoooxy)butanoate <-> 4-O-phosphonato-D-erythronate(3-) + NAD(+) | intracellular | 1.1.1.290 | ETAF_2187 | -
MNXR1822_i: D-erythrose 4-phosphate:NAD+ oxidoreductase | H2O + D-erythrose 4-phosphate(2-) + NAD(+) <-> 2 H(+) + NADH(2-) + 4-O-phosphonato-D-erythronate(3-) | intracellular | 1.2.1.72 | ETAF_2687 | -
MNXR32039_i: O-Phospho-4-hydroxy-L-threonine:2-oxoglutarate aminotransferase | 2-oxoglutarate + 4-(phosphonooxy)-L-threonine <-> (R)-3-hydroxy-2-oxo-4-(phosphonatoooxy)butanoate + L-glutamate | intracellular | 2.6.1.52 | ETAF_1970 | -

Genes: ETAF_1525, ETAF_1528, ETAF_0515, ETAF_0547, ETAF_1970, ETAF_2187, ETAF_2687, ETAF_2453